EMBL GEMs Citrobacter freundii CFNIH1: Nitrogen metabolism
Organism: Citrobacter freundii CFNIH1
13 reactions and 18 genes.
The model file names no subsystems; reactions are grouped by the subsystem or pathway that their identifiers have in BiGG, VMH, KEGG or MetaCyc, so a group may be only a fragment of its pathway.

reaction | equation | compartment | EC | gene rule | PMID
42A12BOOXpp: 4-(2-Aminoethyl)-1,2-benzenediol:oxygen oxidoreductase(deaminating)(flavin-containing) | Dopamine + H2O + O2 → 3,4-Dihydroxyphenylacetaldehyde + Hydrogen peroxide + Ammonium | periplasm | 1.4.99.4 | - | -
ALLTN: Allantoinase | Allantoin + H2O → Allantoate + H+ | cytosol | 3.5.2.5 | WP_038632850.1 or WP_038638448.1 | -
CBMKr: Carbamate kinase | ATP + CO2 + Ammonium ⇌ ADP + Carbamoyl phosphate + 2 H+ | cytosol | 2.7.2.2 | WP_038633380.1 or WP_038636753.1 or WP_038638474.1 | -
CYNTAH: Cyanate aminohydrolase | Cyanate + 3 H+ + Bicarbonate → 2 CO2 + Ammonium | cytosol | 4.2.1.104 | - | -
NHFRBO: NADH:flavorubredoxin oxidoreductase | H+ + Nicotinamide adenine dinucleotide - reduced + 2 Nitric oxide → H2O + Nitrous oxide + Nicotinamide adenine dinucleotide | cytosol | 1.7.1.14 | WP_038633066.1 and WP_038633069.1 | -
NO3R1bpp: Nitrate reductase (Ubiquinol-8) | Ubiquinol-8 [cytosol] + Nitrate [periplasm] → Ubiquinone-8 [cytosol] + H2O [periplasm] + Nitrite [periplasm] | several | - | napC and WP_038642185.1 and WP_038642187.1 and WP_038642189.1 and WP_038642191.1 | -
NTRIR3pp: Nitrite Reductase (Ubiquinole-8, periplasm) | 3 Ubiquinol-8 [cytosol] + 2 H+ [periplasm] + Nitrite [periplasm] → 3 Ubiquinone-8 [cytosol] + 2 H2O [periplasm] + Ammonium [periplasm] | several | - | WP_006688269.1 and WP_038636304.1 and WP_038636307.1 and WP_038636309.1 | -
NTRIR4pp: Nitrite Reductase (Menaquinole-8, periplasm) | 3 Menaquinol 8 [cytosol] + 2 H+ [periplasm] + Nitrite [periplasm] → 3 Menaquinone 8 [cytosol] + 2 H2O [periplasm] + Ammonium [periplasm] | several | - | WP_006688269.1 and WP_038636304.1 and WP_038636307.1 and WP_038636309.1 | -
NO3R2bpp: Nitrate reductase (Menaquinol-8) (periplasm) | Menaquinol 8 [cytosol] + Nitrate [periplasm] → Menaquinone 8 [cytosol] + H2O [periplasm] + Nitrite [periplasm] | several | 1.7.99.4 | napC and WP_038642185.1 and WP_038642191.1 | -
NODOx: Nitric oxide dioxygenase | Nicotinamide adenine dinucleotide - reduced + 2 Nitric oxide + 2 O2 → H+ + Nicotinamide adenine dinucleotide + 2 Nitrate | cytosol | 1.14.12.17 | WP_038642674.1 | -
NODOy: Nitric oxide dioxygenase | Nicotinamide adenine dinucleotide phosphate - reduced + 2 Nitric oxide + 2 O2 → H+ + Nicotinamide adenine dinucleotide phosphate + 2 Nitrate | cytosol | 1.14.12.17 | WP_038642674.1 | -
TYROXDApp: Tyramine:oxygen oxidoreductase(deaminating)(flavin-containing) (periplasm) | H2O + O2 + Tyramine → 4-Hydroxyphenylacetaldehyde + Hydrogen peroxide + Ammonium | periplasm | 1.4.99.4 | - | -
UGLYCH: Ureidoglycolate hydrolase | 2 H+ + H2O + (-)-Ureidoglycolate → CO2 + Glyoxylate + 2 Ammonium | cytosol | 3.5.3.19 | WP_038638430.1 | -